bin_45 (msysbio/microbetag): Glycolysis / Gluconeogenesis
Organism: an organism or community that the file does not name
8 reactions and 7 genes.
The model file names no subsystems; reactions are grouped by the subsystem or pathway that their identifiers have in BiGG, VMH, KEGG or MetaCyc, so a group may be only a fragment of its pathway.

- Pyruvate + ATP → Phosphoenolpyruvate + ADP + H+ in the cytosol. ATP:pyruvate 2-O-phosphotransferase (EC 2.7.1.40), encoded by bin_45.peg.193.
- 2-Phospho-D-glycerate ⇌ H2O + Phosphoenolpyruvate in the cytosol. 2-phospho-D-glycerate hydro-lyase (phosphoenolpyruvate-forming) (EC 4.2.1.11), encoded by bin_45.peg.539.
- Glyceraldehyde3-phosphate + NAD + Phosphate ⇌ 1,3-Bisphospho-D-glycerate + NADH + H+ in the cytosol. D-Glyceraldehyde-3-phosphate:NAD+ oxidoreductase(phosphorylating) (EC 1.2.1.12, 1.2.1.59), encoded by bin_45.peg.300.
- 3-Phosphoglycerate + ATP ⇌ ADP + 1,3-Bisphospho-D-glycerate in the cytosol. ATP:3-phospho-D-glycerate 1-phosphotransferase (EC 2.7.2.3), encoded by bin_45.peg.194.
- beta-D-Glucose 6-phosphate ⇌ D-fructose-6-phosphate in the cytosol. beta-D-Glucose 6-phosphate ketol-isomerase (EC 5.3.1.9), encoded by bin_45.peg.868.
- Glyceraldehyde3-phosphate ⇌ Glycerone-phosphate in the cytosol. D-glyceraldehyde-3-phosphate aldose-ketose-isomerase (EC 5.3.1.1), encoded by bin_45.peg.195.
- 2-Phospho-D-glycerate ⇌ 3-Phosphoglycerate in the cytosol. 2-Phospho-D-glycerate 2,3-phosphomutase (EC 5.4.2.1, 5.4.2.11, 5.4.2.12), encoded by bin_45.peg.540.
- Glucose-1-phosphate → D-glucose-6-phosphate in the cytosol. alpha-D-Glucose 1-phosphate 1,6-phosphomutase (EC 5.4.2.2, 5.4.2.5), no gene assigned.